HOT1A3_NCBI_EC_numbers_gapfill_model_SEED_model (wosnat/HOT1A3-model): Glutathione metabolism
Organism: an organism or community that the file does not name
9 reactions and 13 genes.
The model file names no subsystems; reactions are grouped by the subsystem or pathway that their identifiers have in BiGG, VMH, KEGG or MetaCyc, so a group may be only a fragment of its pathway.

1. 2 deoxyribonucleoside diphosphate trypanothione disulfide 2 oxidoreductase (rxn12054_c0), EC 1.17.4.1
   H2O + TSST + 2'-Deoxyribonucleoside diphosphate <-> TSH + Ribonucleoside diphosphate  (cytosol_0)
   Genes: ACZ81_RS10705

2. Isocitrate:NADP+ oxidoreductase (decarboxylating) (rxn00198_c0), EC 1.1.1.42
   NADP + Isocitrate <-> NADPH + CO2 + 2-Oxoglutarate  (cytosol_0)
   Genes: ACZ81_RS09200

3. 5 oxo L proline amidohydrolase ATP hydrolysing (rxn00186_c0), EC 3.5.2.9
   2 H2O + ATP + 5-Oxoproline -> ADP + Phosphate + L-Glutamate + H+  (cytosol_0)
   Genes: ACZ81_RS11195

4. L-Glutamate:L-cysteine gamma-ligase (ADP-forming) (rxn00646_c0), EC 6.3.2.2
   ATP + L-Glutamate + L-Cysteine -> ADP + Phosphate + H+ + gamma-Glutamylcysteine  (cytosol_0)
   Genes: ACZ81_RS05835

5. gamma-L-Glutamyl-L-cysteine:glycine ligase (ADP-forming) (rxn00351_c0), EC 6.3.2.3
   ATP + Glycine + gamma-Glutamylcysteine -> ADP + Phosphate + GSH + H+  (cytosol_0)
   Genes: ACZ81_RS14915

6. glutathione gamma glutamylaminopeptidase (rxn00350_c0), EC 2.3.2.2, 3.4.19.13
   H2O + GSH <-> L-Glutamate + Cys-Gly  (cytosol_0)
   Genes: ACZ81_RS11015 or ACZ81_RS01825 or ACZ81_RS02395

7. L cysteinylglycine dipeptidase (rxn00650_c0), EC 3.4.11.1, 3.4.11.2, 3.4.11.23
   H2O + Cys-Gly <-> Glycine + L-Cysteine  (cytosol_0)
   Genes: ACZ81_RS15925 or ACZ81_RS10220 or ACZ81_RS15625 or ACZ81_RS17795

8. glutathione L amino acid 5 glutamyltransferase (rxn05952_c0), EC 2.3.2.2
   GSH + L-Amino acid <-> Cys-Gly + (5-L-Glutamyl)-L-amino acid  (cytosol_0)
   Genes: ACZ81_RS11015 or ACZ81_RS01825 or ACZ81_RS02395

9. glutathione:NADP+ oxidoreductase (rxn00086_c0), EC 1.6.4.2, 1.8.1.7
   NADP + 2 GSH <-> NADPH + H+ + Oxidized glutathione  (cytosol_0)
   Genes: ACZ81_RS17550